Riboflavin, FMN, and FAD Metabolism in an organism or community that the file does not name
Subsystem of 2016_01_18_meoh_models (marichards/methanococcus), a genome-scale metabolic model of an organism or community that the file does not name. It holds 8 reactions and 4 genes.

1. 5-amino-6-(5-phosphoribitylamino)uracil:NADP+ 1'-oxidoreductase (rxn02474[c0]), EC 1.1.1.193
   NADP + 5-Amino-6--5-phosphoribitylaminouracil ⇌ H+ + NADPH + 5-Amino-6--5-phosphoribosylaminouracil  (cytosol)
   Genes: mmp1348

2. 3,4-Dihydroxy-2-butanone 4-phosphate synthase (rxn05040[c0]), EC 4.1.99.12
   D-Ribulose5-phosphate → H+ + Formate + 3-4-dihydroxy-2-butanone4-phosphate  (cytosol)
   Genes: mmp0183

3. 6,7-Dimethyl-8-(1-D-ribityl)lumazine:6,7-dimethyl-8-(1-D-ribityl) (rxn03080[c0]), EC 2.5.1.9
   4--1-D-Ribitylamino-5-aminouracil + 3-4-dihydroxy-2-butanone4-phosphate ⇌ H+ + 2 H2O + Phosphate + 6-7-Dimethyl-8--1-D-ribityllumazine  (cytosol)
   Genes: mmp0050

4. 6,7-Dimethyl-8-(1-D-ribityl)lumazine:6,7-dimethyl-8-(1-D-ribityl) (rxn00048[c0]), EC 2.5.1.9
   2 6-7-Dimethyl-8--1-D-ribityllumazine → 4--1-D-Ribitylamino-5-aminouracil + Riboflavin  (cytosol)
   Genes: mmp0180

5. GTP 7,8-8,9-dihydrolase (pyrophosphate-forming) (rxn00300[c0]), EC 3.5.4.25
   3 H2O + GTP → H+ + Formate + PPi + 2,5-Diamino-6-(5'-phosphoribosylamino)-4-pyrimidineone  (cytosol)
   Genes: mmp0183

6. 2,5-Diamino-6-hydroxy-4-(5-phosphoribosylamino)-pyrimidine (rxn02475[c0]), EC 3.5.4.26
   H+ + H2O + 2,5-Diamino-6-(5'-phosphoribosylamino)-4-pyrimidineone → NH3 + 5-Amino-6--5-phosphoribosylaminouracil  (cytosol)
   Genes: mmp1348

7. pyrimidine phosphatase (rxn05039[c0]), EC 3.1.3.-
   H2O + 5-Amino-6--5-phosphoribitylaminouracil → H+ + Phosphate + 4--1-D-Ribitylamino-5-aminouracil  (cytosol)

8. ATP:FMN adenylyltransferase (rxn00122[c0]), EC 2.7.7.2
   ATP + FMN → PPi + FAD  (cytosol)

Genes: mmp0180, mmp1348, mmp0050, mmp0183